AGORA2 Bacteroides sp 3 1 19: Cell wall biosynthesis
Organism: Bacteroides sp 3 1 19
51 reactions and 32 genes.

reaction | equation | compartment | EC | gene rule | PMID
AMAA: N-acetylmuramoyl-L-alanine amidase | N-Acetyl-D-muramoyl-L-alanine + H2O → N-Acetyl-D-muramoate + L-alanine | cytosol | 3.5.1.28 | 469592.4.peg.1363 or 469592.4.peg.2525 or 469592.4.peg.3573 or 469592.4.peg.3859 or 469592.4.peg.500 | -
UAMAS: UDP-N-acetylmuramoyl-L-alanine synthetase | L-alanine + ATP + UDP-N-acetylmuramate → ADP + H+ + phosphate + UDP-N-acetylmuramoyl-L-alanine | cytosol | 6.3.2.8 | 469592.4.peg.3348 | -
UAMAGS: UDP-N-acetylmuramoyl-L-alanyl-D-glutamate synthetase | ATP + D-Glutamate + UDP-N-acetylmuramoyl-L-alanine → ADP + H+ + phosphate + UDP-N-acetylmuramoyl-L-alanyl-D-glutamate | cytosol | 6.3.2.9 | 469592.4.peg.3345 | -
UAAGDS: UDP-N-acetylmuramoyl-L-alanyl-D-glutamyl-meso-2,6-diaminopimelate synthetase | meso-2,6-Diaminoheptanedioate + ATP + UDP-N-acetylmuramoyl-L-alanyl-D-glutamate → ADP + H+ + phosphate + UDP-N-acetylmuramoyl-L-alanyl-D-gamma-glutamyl-meso-2,6-diaminopimelate | cytosol | 6.3.2.13 | 469592.4.peg.3343 | -
UGMDDS: UDP-N-acetylmuramoyl-L-alanyl-D-glutamyl-meso-2,6-diaminopimeloyl-D-alanyl-D-alanine synthetase | D-Alanyl-D-alanine + ATP + UDP-N-acetylmuramoyl-L-alanyl-D-gamma-glutamyl-meso-2,6-diaminopimelate → ADP + H+ + phosphate + UDP-N-acetylmuramoyl-L-alanyl-D-glutamyl-meso-2,6-diaminopimeloyl-D-alanyl-D-alanine | cytosol | 6.3.2.15 | 469592.4.peg.233 or 469592.4.peg.251 | -
PAPPT3: phospho-N-acetylmuramoyl-pentapeptide-transferase (meso-2,6-diaminopimelate) | Undecaprenyl phosphate + UDP-N-acetylmuramoyl-L-alanyl-D-glutamyl-meso-2,6-diaminopimeloyl-D-alanyl-D-alanine → Undecaprenyl-diphospho-N-acetylmuramoyl-L-alanyl-D-glutamyl-meso-2,6-diaminopimeloyl-D-alanyl-D-alanine + UMP | cytosol | 2.7.8.13 | 469592.4.peg.3344 | -
UAGPT3: UDP-N-acetylglucosamine-N-acetylmuramyl-(pentapeptide)pyrophosphoryl-undecaprenol N-acetylglucosamine transferase | UDP-N-acetyl-alpha-D-glucosamine(2-) + Undecaprenyl-diphospho-N-acetylmuramoyl-L-alanyl-D-glutamyl-meso-2,6-diaminopimeloyl-D-alanyl-D-alanine → H+ + Undecaprenyl-diphospho-N-acetylmuramoyl-(N-acetylglucosamine)-L-ala-D-glu-meso-2,6-diaminopimeloyl-D-ala-D-ala + UDP | cytosol | 2.4.1.227 | 469592.4.peg.3347 | -
GLNSP3: glutamine synthetase (uaagmda) | ATP + Ammonium + Undecaprenyl-diphospho-N-acetylmuramoyl-(N-acetylglucosamine)-L-ala-D-glu-meso-2,6-diaminopimeloyl-D-ala-D-ala → ADP + H+ + phosphate + Undecaprenyl-diphospho-N-acetylmuramoyl-(N-acetylglucosamine)-L-alanyl-D-glutaminyl-meso-2,6-diaminopimeloyl-D-alanyl-D-alanine | cytosol | 6.3.1.2 | 469592.4.peg.785 | -
PEPGLY: Peptidoglycan subunit synthesis | Peptidoglycan polymer (n-1 subunits) + H+ + Undecaprenyl-diphospho-N-acetylmuramoyl-(N-acetylglucosamine)-L-ala-D-glu-meso-2,6-diaminopimeloyl-D-ala-D-ala → Peptidoglycan polymer (n subunits) + CO2 + Undecaprenyl diphosphate | cytosol | - | 469592.4.peg.1701 | -
UDCPDP: undecaprenyl-diphosphatase | H2O + Undecaprenyl diphosphate → H+ + phosphate + Undecaprenyl phosphate | cytosol | 3.6.1.27 | 469592.4.peg.1938 | -
ACGAMT: UDP-N-acetylglucosamine:undecaprenylphosphate N-acetylglucosamine -1-phosphate transferase | UDP-N-acetyl-alpha-D-glucosamine(2-) + Undecaprenyl phosphate → UMP + Undecaprenyl diphospho N-acetyl-glucosamine | cytosol | 2.7.8.33 | 469592.4.peg.1102 or 469592.4.peg.1362 or 469592.4.peg.2775 or 469592.4.peg.3855 | -
TEICH45: teichuronic acid n=45 unlinked GalNAc-GlcA repeated | 45 UDP-N-acetyl-D-galactosamine(2-) + 45 UDP-D-glucuronate ⇌ 45 H+ + teichuronic acid (GlcA + GalNac, 45 repeating unit) + 45 UDP + 45 UMP | cytosol | - | 469592.4.peg.2851 and 469592.4.peg.2920 | -
PAPPT2: phospho-N-acetylmuramoyl-pentapeptide-transferase (gamma-glutamate) | UDP-N-acetylmuramoyl-L-alanyl-gamma-D-glutamyl-L-lysyl-D-alanyl-D-alanine + Undecaprenyl phosphate → Undecaprenyl-diphospho-N-acetylmuramoyl-L-alanyl-gamma-D-glutamyl-L-lysyl-D-alanyl-D-alanine + UMP | cytosol | 2.7.8.13 | 469592.4.peg.3344 | -
UAGPT2: UDP-N-acetylglucosamine-N-acetylmuramyl-(pentapeptide)pyrophosphoryl-undecaprenol N-acetylglucosamine transferase | Undecaprenyl-diphospho-N-acetylmuramoyl-L-alanyl-gamma-D-glutamyl-L-lysyl-D-alanyl-D-alanine + UDP-N-acetyl-alpha-D-glucosamine(2-) → H+ + Undecaprenyl-diphospho-N-acetylmuramoyl-(N-acetylglucosamine)-L-alanyl-gamma-D-glutamyl-L-lysyl-D-alanyl-D-alanine + UDP | cytosol | 2.4.1.227 | 469592.4.peg.3347 | -
GLNSP2: glutamine synthetase (uaaGgla) | ATP + Ammonium + Undecaprenyl-diphospho-N-acetylmuramoyl-(N-acetylglucosamine)-L-alanyl-gamma-D-glutamyl-L-lysyl-D-alanyl-D-alanine → ADP + H+ + phosphate + Undecaprenyl-diphospho-N-acetylmuramoyl-(N-acetylglucosamine)-L-alanyl-D-isoglutaminyl-L-lysyl-D-alanyl-D-alanine | cytosol | 6.3.1.2 | 469592.4.peg.785 | -
CDPGLYCGPT: CDP-glycerol polyglycerophosphate glycerophosphotransferase | N-Acetyl-beta-D-mannosaminyl-1,4-N-acetyl-D- glucosaminyldiphosphoundecaprenol + 45 CDPglycerol ⇌ 45 CMP + 45 H+ + Prenol-45n teichoic acid | cytosol | - | 469592.4.peg.723 | -
PGPGT: Polyglycerol-phosphate alpha-glucosyltransferase | Prenol-45n teichoic acid + 45 UDPglucose ⇌ 45 H+ + Prenol-45n teichoic acid-glucose substituted + 45 UDP | cytosol | - | 469592.4.peg.2538 or (469592.4.peg.3871 and 469592.4.peg.4007) | -
G1PACT: glucosamine-1-phosphate N-acetyltransferase | Acetyl-CoA + D-Glucosamine 1-phosphate → N-Acetyl-D-glucosamine 1-phosphate + CoA + H+ | cytosol | 2.3.1.157 | 469592.4.2917_5_4.peg | -
GLNSP1: glutamine synthetase (uaaAgld) | ATP + Ammonium + Undecaprenyl-diphospho-N-acetylmuramoyl-(N-acetylglucosamine)-L-alanyl-D-glutamyl-L-lysyl-D-alanyl-D-alanine → ADP + H+ + phosphate + Undecaprenyl-diphospho-N-acetylmuramoyl-(N-acetylglucosamine)-L-alanyl-D-glutaminyl-L-lysyl-D-alanyl-D-alanine | cytosol | 6.3.1.2 | 469592.4.peg.785 | -
PGAMT: phosphoglucosamine mutase | D-Glucosamine 1-phosphate ⇌ D-Glucosamine 6-phosphate | cytosol | 5.4.2.10 | 469592.4.1258_3.peg | -
TDPDRE: DTDP-4-Dehydrorhamnose 3, 5-Epimerase | dTDP-4-dehydro-6-deoxy-alpha-D-glucose(2-) → dTDP-4-dehydro-6-deoxy-L-mannose(2-) | cytosol | 5.1.3.13 | 469592.4.peg.1372 or 469592.4.peg.2486 or 469592.4.peg.2787 | -
TECA1S140: myristoyl-lipoteichoic acid synthesis (n=24), linked, unsubstituted | 24 CDPglycerol + Diglucosyl-1,2 dimyristoylglycerol ⇌ 24 CMP + 24 H+ + Myristoyllipoteichoic acid (n=24), linked, unsubstituted | cytosol | 2.7.8.12 | 469592.4.peg.723 | -
TECA2S140: Myristoyl-lipoteichoic acid synthesis n=24 linked glucose substituted | Myristoyllipoteichoic acid (n=24), linked, unsubstituted + 24 UDPglucose ⇌ 24 H+ + Myristoyllipoteichoic acid (n=24), linked, glucose substituted + 24 UDP | cytosol | - | 469592.4.peg.2538 or (469592.4.peg.3871 and 469592.4.peg.4007) | -
TECA5S140: myristoyl-lipoteichoic acid synthesis (n=24), linked, N-acetylglucosamine substituted | Myristoyllipoteichoic acid (n=24), linked, unsubstituted + 24 UDP-N-acetyl-alpha-D-glucosamine(2-) ⇌ 24 H+ + Myristoyllipoteichoic acid (n=24), linked, N-acetyl-D-glucosamine + 24 UDP | cytosol | 2.7.8.- | 469592.4.peg.1102 or 469592.4.peg.1362 or 469592.4.peg.2775 or 469592.4.peg.3855 | -
TECA1S160: palmitoyl-lipoteichoic acid synthesis (n=24), linked, unsubstituted | 24 CDPglycerol + Diglucosyl-1,2 dipalmitoylglycerol ⇌ 24 CMP + 24 H+ + Palmitoyllipoteichoic acid (n=24), linked, unsubstituted | cytosol | 2.7.8.12 | 469592.4.peg.723 | -
TECA2S160: Palmitoyl-lipoteichoic acid synthesis n=24 linked glucose substituted | Palmitoyllipoteichoic acid (n=24), linked, unsubstituted + 24 UDPglucose ⇌ 24 H+ + Palmitoyllipoteichoic acid (n=24), linked, glucose substituted + 24 UDP | cytosol | - | 469592.4.peg.2538 or (469592.4.peg.3871 and 469592.4.peg.4007) | -
TECA5S160: palmitoyl-lipoteichoic acid synthesis (n=24), linked, N-acetylglucosamine substituted | Palmitoyllipoteichoic acid (n=24), linked, unsubstituted + 24 UDP-N-acetyl-alpha-D-glucosamine(2-) ⇌ 24 H+ + Palmitoyllipoteichoic acid (n=24), linked, N-acetyl-D-glucosamine + 24 UDP | cytosol | 2.7.8.- | 469592.4.peg.1102 or 469592.4.peg.1362 or 469592.4.peg.2775 or 469592.4.peg.3855 | -
TECA1S180: stearoyl-lipoteichoic acid synthesis (n=24), linked, unsubstituted | 24 CDPglycerol + Diglucosyl-1,2 distearoylglycerol ⇌ 24 CMP + 24 H+ + Stearoyllipoteichoic acid (n=24), linked, unsubstituted | cytosol | 2.7.8.12 | 469592.4.peg.723 | -
TECA2S180: Stearoyl-lipoteichoic acsd synthesis n=24 linked glucose substituted | Stearoyllipoteichoic acid (n=24), linked, unsubstituted + 24 UDPglucose ⇌ 24 H+ + Stearoyllipoteichoic acid (n=24), linked, glucose substituted + 24 UDP | cytosol | - | 469592.4.peg.2538 or (469592.4.peg.3871 and 469592.4.peg.4007) | -
TECA5S180: stearoyl-lipoteichoic acid synthesis (n=24), linked, N-acetylglucosamine substituted | Stearoyllipoteichoic acid (n=24), linked, unsubstituted + 24 UDP-N-acetyl-alpha-D-glucosamine(2-) ⇌ 24 H+ + Stearoyllipoteichoic acid (n=24), linked, N-acetyl-D-glucosamine + 24 UDP | cytosol | 2.7.8.- | 469592.4.peg.1102 or 469592.4.peg.1362 or 469592.4.peg.2775 or 469592.4.peg.3855 | -
TECA1SAI15: anteisopentadecanoyl-lipoteichoic acid synthesis (n=24), linked, unsubstituted | 24 CDPglycerol + Diglucosyl-1,2 dianteisopentadecanoylglycerol ⇌ Anteisopentadecanoyllipoteichoic acid (n=24), linked, unsubstituted + 24 CMP + 24 H+ | cytosol | 2.7.8.12 | 469592.4.peg.723 | -
TECA2SAI15: Anteisopentadecanoyl-lipoteichoic acid synthesis n=24 linked glucose substituted | Anteisopentadecanoyllipoteichoic acid (n=24), linked, unsubstituted + 24 UDPglucose ⇌ Anteisopentadecanoyllipoteichoic acid (n=24), linked, glucose substituted + 24 H+ + 24 UDP | cytosol | - | 469592.4.peg.2538 or (469592.4.peg.3871 and 469592.4.peg.4007) | -
TECA5SAI15: anteisopentadecanoyl-lipoteichoic acid synthesis (n=24), linked, N-acetylglucosamine substituted | Anteisopentadecanoyllipoteichoic acid (n=24), linked, unsubstituted + 24 UDP-N-acetyl-alpha-D-glucosamine(2-) ⇌ Anteisopentadecanoyllipoteichoic acid (n=24), linked, N-acetyl-D-glucosamine + 24 H+ + 24 UDP | cytosol | 2.7.8.- | 469592.4.peg.1102 or 469592.4.peg.1362 or 469592.4.peg.2775 or 469592.4.peg.3855 | -
TECA1SAI17: anteisoheptadecanoyl-lipoteichoic acid synthesis (n=24), linked, unsubstituted | 24 CDPglycerol + Diglucosyl-1,2 dianteisoheptadecanoylglycerol ⇌ Anteisoheptadecanoyllipoteichoic acid (n=24), linked, unsubstituted + 24 CMP + 24 H+ | cytosol | 2.7.8.12 | 469592.4.peg.723 | -
TECA2SAI17: Anteisoheptadecanoyl-lipoteichoic acid synthesis n=24 linked glucose substituted | Anteisoheptadecanoyllipoteichoic acid (n=24), linked, unsubstituted + 24 UDPglucose ⇌ Anteisoheptadecanoyllipoteichoic acid (n=24), linked, glucose substituted + 24 H+ + 24 UDP | cytosol | - | 469592.4.peg.2538 or (469592.4.peg.3871 and 469592.4.peg.4007) | -
TECA5SAI17: anteisoheptadecanoyl-lipoteichoic acid synthesis (n=24), linked, N-acetylglucosamine substituted | Anteisoheptadecanoyllipoteichoic acid (n=24), linked, unsubstituted + 24 UDP-N-acetyl-alpha-D-glucosamine(2-) ⇌ Anteisoheptadecanoyllipoteichoic acid (n=24), linked, N-acetyl-D-glucosamine + 24 H+ + 24 UDP | cytosol | 2.7.8.- | 469592.4.peg.1102 or 469592.4.peg.1362 or 469592.4.peg.2775 or 469592.4.peg.3855 | -
TECA1SI14: isotetradecanoyl-lipoteichoic acid synthesis (n=24), linked, unsubstituted | 24 CDPglycerol + Diglucosyl-1,2 diisotetradecanoylglycerol ⇌ 24 CMP + 24 H+ + Isotetradecanoyllipoteichoic acid (n=24), linked, unsubstituted | cytosol | 2.7.8.12 | 469592.4.peg.723 | -
TECA2SI14: Isotetradecanoyl-lipoteichoic acid synthesis n=24 linked glucose substituted | Isotetradecanoyllipoteichoic acid (n=24), linked, unsubstituted + 24 UDPglucose ⇌ 24 H+ + Isotetradecanoyllipoteichoic acid (n=24), linked, glucose substituted + 24 UDP | cytosol | - | 469592.4.peg.2538 or (469592.4.peg.3871 and 469592.4.peg.4007) | -
TECA5SI14: isotetradecanoyl-lipoteichoic acid synthesis (n=24), linked, N-acetylglucosamine substituted | Isotetradecanoyllipoteichoic acid (n=24), linked, unsubstituted + 24 UDP-N-acetyl-alpha-D-glucosamine(2-) ⇌ 24 H+ + Isotetradecanoyllipoteichoic acid (n=24), linked, N-acetyl-D-glucosamine + 24 UDP | cytosol | 2.7.8.- | 469592.4.peg.1102 or 469592.4.peg.1362 or 469592.4.peg.2775 or 469592.4.peg.3855 | -
TECA1SI15: isopentadecanoyl-lipoteichoic acid synthesis (n=24), linked, unsubstituted | 24 CDPglycerol + Diglucosyl-1,2 diisopentadecanoylglycerol ⇌ 24 CMP + 24 H+ + Isopentadecanoyllipoteichoic acid (n=24), linked, unsubstituted | cytosol | 2.7.8.12 | 469592.4.peg.723 | -
TECA2SI15: Isopentadecanoyl-lipoteichoic acid synthesis n=24 linked glucose substituted | Isopentadecanoyllipoteichoic acid (n=24), linked, unsubstituted + 24 UDPglucose ⇌ 24 H+ + Isopentadecanoyllipoteichoic acid (n=24), linked, glucose substituted + 24 UDP | cytosol | - | 469592.4.peg.2538 or (469592.4.peg.3871 and 469592.4.peg.4007) | -
TECA5SI15: isopentadecanoyl-lipoteichoic acid synthesis (n=24), linked, N-acetylglucosamine substituted | Isopentadecanoyllipoteichoic acid (n=24), linked, unsubstituted + 24 UDP-N-acetyl-alpha-D-glucosamine(2-) ⇌ 24 H+ + Isopentadecanoyllipoteichoic acid (n=24), linked, N-acetyl-D-glucosamine + 24 UDP | cytosol | 2.7.8.- | 469592.4.peg.1102 or 469592.4.peg.1362 or 469592.4.peg.2775 or 469592.4.peg.3855 | -
TECA1SI16: isohexadecanoyl-lipoteichoic acid synthesis (n=24), linked, unsubstituted | 24 CDPglycerol + Diglucosyl-1,2 diisohexadecanoylglycerol ⇌ 24 CMP + 24 H+ + Isohexadecanoyllipoteichoic acid (n=24), linked, unsubstituted | cytosol | 2.7.8.12 | 469592.4.peg.723 | -
TECA2SI16: Isohexadecanoyl-lipoteichoic acid synthesis n=24 linked glucose substituted | Isohexadecanoyllipoteichoic acid (n=24), linked, unsubstituted + 24 UDPglucose ⇌ 24 H+ + Isohexadecanoyllipoteichoic acid (n=24), linked, glucose substituted + 24 UDP | cytosol | - | 469592.4.peg.2538 or (469592.4.peg.3871 and 469592.4.peg.4007) | -
TECA5SI16: isohexadecanoyl-lipoteichoic acid synthesis (n=24), linked, N-acetylglucosamine substituted | Isohexadecanoyllipoteichoic acid (n=24), linked, unsubstituted + 24 UDP-N-acetyl-alpha-D-glucosamine(2-) ⇌ 24 H+ + Isohexadecanoyllipoteichoic acid (n=24), linked, N-acetyl-D-glucosamine + 24 UDP | cytosol | 2.7.8.- | 469592.4.peg.1102 or 469592.4.peg.1362 or 469592.4.peg.2775 or 469592.4.peg.3855 | -
TECA1SI17: isoheptadecanoyl-lipoteichoic acid synthesis (n=24), linked, unsubstituted | 24 CDPglycerol + Diglucosyl-1,2 diisoheptadecanoylglycerol ⇌ 24 CMP + 24 H+ + Isoheptadecanoyllipoteichoic acid (n=24), linked, unsubstituted | cytosol | 2.7.8.12 | 469592.4.peg.723 | -
TECA2SI17: Isoheptadecanoyl-lipoteichoic acid synthesis n=24 linked glucose substituted | Isoheptadecanoyllipoteichoic acid (n=24), linked, unsubstituted + 24 UDPglucose ⇌ 24 H+ + Isoheptadecanoyllipoteichoic acid (n=24), linked, glucose substituted + 24 UDP | cytosol | - | 469592.4.peg.2538 or (469592.4.peg.3871 and 469592.4.peg.4007) | -
TECA5SI17: isoheptadecanoyl-lipoteichoic acid synthesis (n=24), linked, N-acetylglucosamine substituted | Isoheptadecanoyllipoteichoic acid (n=24), linked, unsubstituted + 24 UDP-N-acetyl-alpha-D-glucosamine(2-) ⇌ 24 H+ + Isoheptadecanoyllipoteichoic acid (n=24), linked, N-acetyl-D-glucosamine + 24 UDP | cytosol | 2.7.8.- | 469592.4.peg.1102 or 469592.4.peg.1362 or 469592.4.peg.2775 or 469592.4.peg.3855 | -
UAPGR: UDP-N-acetylenolpyruvoylglucosamine reductase | H+ + NADPH + UDP-N-acetyl-3-O-(1-carboxyvinyl)-D-glucosamine → NADP+ + UDP-N-acetylmuramate | cytosol | 1.1.1.158 | 469592.4.peg.3027 | -
UDCPDPS: Undecaprenyl diphosphate synthase | Farnesyl diphosphate + 8 Isopentenyl diphosphate → 8 Diphosphate + Undecaprenyl diphosphate | cytosol | 2.5.1.31 | - | -
URFGTT | 2-Octaprenyl-6-methoxy-1,4-benzoquinone + S-Adenosyl-L-methionine → 2-Octaprenyl-3-methyl-6-methoxy-1,4-benzoquinone + S-Adenosyl-L-homocysteine + H+ | cytosol | 2.1.1.- | 469592.4.2316_13.peg | -